One subsystem of Automatically generated from KEGG database (eljungqvist/eciGEL), a genome-scale metabolic model of an organism or community that the file does not name: 5 reactions and 7 genes.

- ATP + L-Aspartate <-> ADP + 4-Phospho-L-aspartate in the cytosol. ATP:L-aspartate 4-phosphotransferase (EC 2.7.2.4), encoded by IB49_16615 or IB49_08370. Included by getKEGGModelForOrganism (using HMMs)
- ATP + Sulfate + H+ <-> Diphosphate + Adenylyl sulfate in the cytosol. ATP:sulfate adenylyltransferase (EC 2.7.7.4), encoded by IB49_12595 or IB49_12600. Included by getKEGGModelForOrganism (using HMMs)
- H2O + NADP+ + 2,3,4,5-Tetrahydrodipicolinate <-> NADPH + H+ + (2S,4S)-4-Hydroxy-2,3,4,5-tetrahydrodipicolinate in the cytosol. 2,3,4,5-tetrahydrodipicolinate:NADP+ 4-oxidoreductase (EC 1.17.1.8), encoded by IB49_02690. Included by getKEGGModelForOrganism (using HMMs)
- H2O + Acetyl-CoA + 2,3,4,5-Tetrahydrodipicolinate <-> CoA + N-Acetyl-L-2-amino-6-oxopimelate in the cytosol. Acetyl-CoA:L-2,3,4,5-tetrahydrodipicolinate N2-acetyltransferase (EC 2.3.1.89, 2.3.1.-), encoded by IB49_15520. Included by getKEGGModelForOrganism (using HMMs)
- Pyruvate + L-Aspartate 4-semialdehyde -> H2O + H+ + (2S,4S)-4-Hydroxy-2,3,4,5-tetrahydrodipicolinate in the cytosol. L-aspartate-4-semialdehyde hydro-lyase [adding pyruvate and cyclizing; (2S,4S)-4-hydroxy-2,3,4,5-tetrahydrodipicolinate-forming] (EC 4.3.3.7), encoded by IB49_16620. Included by getKEGGModelForOrganism (using HMMs)

Subsystem: Monobactam biosynthesis